One subsystem of AGORA2 Enterococcus faecium 9731349 1, a genome-scale metabolic model of Enterococcus faecium 9731349 1, version 2.01: 11 reactions and 12 genes.

1. adenylsuccinate lyase, EC 4.3.2.2
   N6-(1,2-Dicarboxyethyl)-AMP <-> AMP + Fumarate  (cytosol)
   Genes: SGC_RS10580

2. adenylosuccinate lyase, EC 4.3.2.2
   (S)-2-[5-Amino-1-(5-phospho-D-ribosyl)imidazole-4-carboxamido]succinate <-> 5-Amino-1-(5-Phospho-D-ribosyl)imidazole-4-carboxamide + Fumarate  (cytosol)
   Genes: SGC_RS10580

3. Phosphoribosylaminoimidazolecarboxamide Formyltransferase, EC 2.1.2.3
   10-Formyltetrahydrofolate + 5-Amino-1-(5-Phospho-D-ribosyl)imidazole-4-carboxamide <-> 5-Formamido-1-(5-phospho-D-ribosyl)imidazole-4-carboxamide + 5,6,7,8-Tetrahydrofolate  (cytosol)
   Genes: 1157431.3.1405_12.peg

4. IMP Cyclohydrolase, EC 2.1.2.3, 3.5.4.10
   H2O + IMP <-> 5-Formamido-1-(5-phospho-D-ribosyl)imidazole-4-carboxamide  (cytosol)
   Genes: 1157431.3.1405_12.peg

5. Glutamine Phosphoribosyldiphosphate Amidotransferase, EC 2.4.2.14
   L-glutamine + H2O + 5-Phospho-alpha-D-ribose 1-diphosphate -> L-glutamate + Diphosphate + 5-Phospho-beta-D-ribosylamine  (cytosol)
   Genes: 1157431.3.1408.peg

6. phosphoribosylglycinamide synthetase, EC 6.3.4.13
   ATP + Glycine + 5-Phospho-beta-D-ribosylamine -> ADP + N1-(5-Phospho-D-ribosyl)glycinamide + H+ + phosphate  (cytosol)
   Genes: 1157431.3.1404.peg

7. phosphoribosylglycinamide formyltransferase, irreversible, EC 2.1.2.2
   10-Formyltetrahydrofolate + N1-(5-Phospho-D-ribosyl)glycinamide -> N2-Formyl-N1-(5-phospho-D-ribosyl)glycinamide + H+ + 5,6,7,8-Tetrahydrofolate  (cytosol)
   Genes: 1157431.3.1406_3.peg

8. Phosphoribosylformylglycinamidine Synthase, EC 6.3.5.3
   ATP + N2-Formyl-N1-(5-phospho-D-ribosyl)glycinamide + L-glutamine + H2O -> ADP + 2-(Formamido)-N1-(5-phospho-D-ribosyl)acetamidine + L-glutamate + H+ + phosphate  (cytosol)
   Genes: 1157431.3.1409_5.peg or 1157431.3.1410_6.peg or 1157431.3.1411_7.peg

9. phosphoribosylaminoimidazole synthase, EC 6.3.3.1
   ATP + 2-(Formamido)-N1-(5-phospho-D-ribosyl)acetamidine -> ADP + 5-amino-1-(5-phospho-D-ribosyl)imidazole + 2 H+ + phosphate  (cytosol)
   Genes: 1157431.3.1407_8.peg

10. Phosphoribosylaminoimidazole carboxylase, EC 4.1.1.21
   5-amino-1-(5-phospho-D-ribosyl)imidazole + ATP + Bicarbonate -> 5-amino-1-(5-phospho-D-ribosyl)imidazole-4-carboxylate + ADP + H+ + phosphate  (cytosol)
   Genes: 1157431.3.1415_9.peg or 1157431.3.1416_22.peg

11. phosphoribosylaminoimidazolesuccinocarboxamide synthase, EC 6.3.2.6
   5-amino-1-(5-phospho-D-ribosyl)imidazole-4-carboxylate + L-aspartate + ATP -> (S)-2-[5-Amino-1-(5-phospho-D-ribosyl)imidazole-4-carboxamido]succinate + ADP + H+ + phosphate  (cytosol)
   Genes: 1157431.3.1412_10.peg

Subsystem: Purine synthesis